Cardiolipin Biosynthesis CL(i-13:0/14:0/i-15:0/17:0) (PW316319)

Organism: Mus musculus
Category: Metabolic
Propagated by homology from PW233267

Reactions among these elements:
1. Dihydroxyacetone phosphate + NADH => Glycerol 3-phosphate + NAD; catalyst: Glycerol-3-phosphate dehydrogenase [NAD(+)], cytoplasmic (Gpd1)
2. Isotridecanoyl-CoA + Glycerol 3-phosphate => Coenzyme A + LysoPA(i-13:0/0:0); catalyst: Glycerol-3-phosphate acyltransferase

Proteins:
Glycerol-3-phosphate dehydrogenase [NAD(+)], cytoplasmic (Gpd1, P13707); Glycerol-3-phosphate dehydrogenase [NAD(+)], cytoplasmic (Gpd1, Q5DTS5); 1-Acyl-sn-glycerol-3-phosphate acyltransferase epsilon (Agpat5, Q9D1E8); 1-acyl-sn-glycerol-3-phosphate acyltransferase epsilon (Agpat5, Q8CGN6); Phosphatidate cytidylyltransferase 2 (Cds2, Q99L43); Phosphatidate cytidylyltransferase 2 (Cds2, Q6NSU1); CDP-diacylglycerol--glycerol-3-phosphate 3-phosphatidyltransferase, mitochondrial (Pgs1, Q8BHF7); CDP-diacylglycerol--glycerol-3-phosphate 3-phosphatidyltransferase, mitochondrial (Pgs1, Q8R4R7); Phosphatidylglycerophosphatase and protein-tyrosine phosphatase 1 (Ptpmt1, Q66GT5); Phosphatidylglycerophosphatase and protein-tyrosine phosphatase 1 (Ptpmt1, Q9D622); Glycerol-3-phosphate acyltransferase; Cardiolipin synthase

Genes in the diagram:
Gpam, Crls1

Metabolites:
Coenzyme A; Cytidine monophosphate; Cytidine triphosphate; Dihydroxyacetone phosphate; Glycerol 3-phosphate; Hydrogen Ion; Isotridecanoyl-CoA; LysoPA(i-13:0/0:0); NAD; NADH; PG(16:0/16:0); Phosphate; Pyrophosphate; Tetradecanoyl-CoA ; Water

Summary:
Cardiolipin (CL) is an important component of the inner mitochondrial membrane where it constitutes about 20% of the total lipid composition. It is essential for the optimal function of numerous enzymes that are involved in mitochondrial energy metabolism (Wikipedia). Cardiolipin biosynthesis occurs mainly in the mitochondria, but there also exists an alternative synthesis route for CDP-diacylglycerol that takes place in the endoplasmic reticulum. This second route may supplement this pathway. All membrane-localized enzymes are coloured dark green in the image. First, dihydroxyacetone phosphate (or glycerone phosphate) from glycolysis is used by the cytosolic enzyme glycerol-3-phosphate dehydrogenase [NAD(+)] to synthesize sn-glycerol 3-phosphate. Second, the mitochondrial outer membrane enzyme glycerol-3-phosphate acyltransferase esterifies an acyl-group to the sn-1 position of sn-glycerol 3-phosphate to form 1-acyl-sn-glycerol 3-phosphate (lysophosphatidic acid or LPA). Third, the enzyme 1-acyl-sn-glycerol-3-phosphate acyltransferase converts LPA into phosphatidic acid (PA or 1,2-diacyl-sn-glycerol 3-phosphate) by esterifying an acyl-group to the sn-2 position of the glycerol backbone. PA is then transferred to the inner mitochondrial membrane to continue cardiolipin synthesis. Fourth, magnesium-dependent phosphatidate cytidylyltransferase catalyzes the conversion of PA into CDP-diacylglycerol. Fifth, CDP-diacylglycerol--glycerol-3-phosphate 3-phosphatidyltransferase synthesizes phosphatidylglycerophosphate (PGP). Sixth, phosphatidylglycerophosphatase and protein-tyrosine phosphatase dephosphorylates PGP to form phosphatidylglycerol (PG). Last, cardiolipin synthase catalyzes the synthesis of cardiolipin by transferring a phosphatidyl group from a second CDP-diacylglycerol to PG. It requires a divalent metal cation cofactor.